Model specific in Yarrowia lipolytica CLIB122
Subsystem of blankName (JBiaggi/GECKO), a genome-scale metabolic model of Yarrowia lipolytica CLIB122. It holds 19 reactions.

reaction | equation | compartment | EC | gene rule | PMID
Non-growth associated maintenance (NGAM) | ATP => ADP + phosphate | cytoplasm | - | - | -
lipid pseudoreaction | 0.0135942 ergosterol [cytoplasm] + 6.41978e-05 ergosteryl palmitoleate [lipid particle] + 0.000195799 ergosteryl oleate [lipid particle] + 0.00126273 phosphatidyl-L-serine [endoplasmic reticulum membrane] + 0.00202345 fatty acid [lipid particle] + 0.00231105 1-phosphatidyl-1D-myo-inositol [endoplasmic reticulum membrane] + 0.000540535 cardiolipin [mitochondrial membrane] + 0.00648441 phosphatidylethanolamine [lipid particle] + 0.00914167 phosphatidylcholine [lipid particle] + 0.00218201 phosphatidate [lipid particle] => 0.43669 lipids [cytoplasm] | several | - | - | -
Acyl-CoAs pool | 0.1971 palmitoyl-CoA + 0.037 stearoyl-CoA + 0.5197 linoleoyl-CoA + 0.183 oleoyl-CoA + 0.0632 palmitoleoyl-CoA => acyl-CoA | endoplasmic reticulum membrane | - | - | -
Acyl-CoAs pool (reversible) | acyl-CoA => 0.1971 palmitoyl-CoA + 0.037 stearoyl-CoA + 0.5197 linoleoyl-CoA + 0.183 oleoyl-CoA + 0.0632 palmitoleoyl-CoA | endoplasmic reticulum membrane | - | - | -
Acyl-CoAs pool | 0.1971 palmitoyl-CoA + 0.0632 palmitoleoyl-CoA + 0.037 stearoyl-CoA + 0.183 oleoyl-CoA + 0.5197 linoleoyl-CoA => acyl-CoA | lipid particle | - | - | -
Acyl-CoAs pool (reversible) | acyl-CoA => 0.1971 palmitoyl-CoA + 0.0632 palmitoleoyl-CoA + 0.037 stearoyl-CoA + 0.183 oleoyl-CoA + 0.5197 linoleoyl-CoA | lipid particle | - | - | -
Acyl-CoAs pool | 0.0632 palmitoleoyl-CoA + 0.183 oleoyl-CoA + 0.1971 palmitoyl-CoA + 0.037 stearoyl-CoA + 0.5197 linoleoyl-CoA => acyl-CoA | mitochondrial membrane | - | - | -
Acyl-CoAs pool (reversible) | acyl-CoA => 0.0632 palmitoleoyl-CoA + 0.183 oleoyl-CoA + 0.1971 palmitoyl-CoA + 0.037 stearoyl-CoA + 0.5197 linoleoyl-CoA | mitochondrial membrane | - | - | -
Fatty acids pool | 0.1971 palmitate + 0.0632 palmitoleate + 0.037 stearate + 0.183 oleate + 0.5197 linoleate => fatty acid | endoplasmic reticulum membrane | - | - | -
Fatty acids pool (reversible) | fatty acid => 0.1971 palmitate + 0.0632 palmitoleate + 0.037 stearate + 0.183 oleate + 0.5197 linoleate | endoplasmic reticulum membrane | - | - | -
Fatty acids pool | 0.0632 palmitoleate + 0.183 oleate + 0.1971 palmitate + 0.037 stearate + 0.5197 linoleate => fatty acid | cell envelope | - | - | -
Fatty acids pool (reversible) | fatty acid => 0.0632 palmitoleate + 0.183 oleate + 0.1971 palmitate + 0.037 stearate + 0.5197 linoleate | cell envelope | - | - | -
Fatty acids pool | 0.1971 palmitate + 0.0632 palmitoleate + 0.037 stearate + 0.183 oleate + 0.5197 linoleate => fatty acid | lipid particle | - | - | -
Fatty acids pool (reversible) | fatty acid => 0.1971 palmitate + 0.0632 palmitoleate + 0.037 stearate + 0.183 oleate + 0.5197 linoleate | lipid particle | - | - | -
Fatty acids pool | 0.1971 palmitate + 0.0632 palmitoleate + 0.037 stearate + 0.183 oleate + 0.5197 linoleate => fatty acid | mitochondrion | - | - | -
Fatty acids pool (reversible) | fatty acid => 0.1971 palmitate + 0.0632 palmitoleate + 0.037 stearate + 0.183 oleate + 0.5197 linoleate | mitochondrion | - | - | -
Fatty acids pool | 0.1971 palmitate + 0.037 stearate + 0.0632 palmitoleate + 0.183 oleate + 0.5197 linoleate => fatty acid | mitochondrial membrane | - | - | -
Fatty acids pool (reversible) | fatty acid => 0.1971 palmitate + 0.037 stearate + 0.0632 palmitoleate + 0.183 oleate + 0.5197 linoleate | mitochondrial membrane | - | - | -
Boundary reactions, cytoplasm, leaves the system: biomass.